# De Novo Triacylglycerol Biosynthesis TG(18:3(6Z,9Z,12Z)/22:2(13Z,16Z)/18:3(6Z,9Z,12Z)) (SMP0024622, PW025497)

Organism: Homo sapiens
Category: Metabolite Pathway / Metabolic

## Description
A triglyceride (TG, triacylglycerol, TAG, or triacylglyceride) is an ester derived from glycerol and three fatty acids. Triglycerides are the main constituents of body fat in humans and other animals, as well as vegetable fat. They are also present in the blood to enable the bidirectional transference of adipose fat and blood glucose from the liver, and are a major component of human skin oils. (Wikipedia) De novo biosynthesis of triglycerides is also known as the phosphatidic acid pathway, and it is mainly associated with the liver and adipose tissue. All membrane-localized enzymes are coloured dark green in the image. First, dihydroxyacetone phosphate (or glycerone phosphate) from glycolysis is used by the cytosolic enzyme glycerol-3-phosphate dehydrogenase [NAD(+)] to synthesize sn-glycerol 3-phosphate. Second, the mitochondrial outer membrane enzyme glycerol-3-phosphate acyltransferase esterifies an acyl-group to the sn-1 position of sn-glycerol 3-phosphate to form 1-acyl-sn-glycerol 3-phosphate (lysophosphatidic acid or LPA). The next three steps are localized to the endoplasmic reticulum membrane. The enzyme 1-acyl-sn-glycerol-3-phosphate acyltransferase converts LPA into phosphatidic acid (1,2-diacyl-sn-glycerol 3-phosphate) by esterifying an acyl-group to the sn-2 position of the glycerol backbone. Next, magnesium-dependent phosphatidate phosphatase catalyzes the conversion of phosphatidic acid into diacylglycerol. Last, the enzyme diacylglycerol O-acyltransferase synthesizes triacylglycerol from diacylglycerol and a fatty acyl-CoA.

## Steps
1. NADH + Dihydroxyacetone phosphate + Hydrogen Ion => NAD + Glycerol 3-phosphate; enzyme: Glycerol-3-phosphate dehydrogenase [NAD(+)], cytoplasmic (GPD1)
2. gamma-Linolenoyl-CoA + Glycerol 3-phosphate => Coenzyme A + LPA(18:3(6Z,9Z,12Z)/0:0); enzyme: Glycerol-3-phosphate acyltransferase 1, mitochondrial (GPAM)
3. LPA(18:3(6Z,9Z,12Z)/0:0) + Docosadienoyl-CoA => Coenzyme A + PA(18:3(6Z,9Z,12Z)/22:2(13Z,16Z)); enzyme: 1-acyl-sn-glycerol-3-phosphate acyltransferase alpha (AGPAT1)
4. Water + PA(18:3(6Z,9Z,12Z)/22:2(13Z,16Z)) => DG(18:3(6Z,9Z,12Z)/22:2(13Z,16Z)/0:0) + Phosphate; enzyme: Phosphatidate phosphatase LPIN1 (LPIN1)
5. DG(18:3(6Z,9Z,12Z)/22:2(13Z,16Z)/0:0) + gamma-Linolenoyl-CoA => Coenzyme A + TG(18:3(6Z,9Z,12Z)/22:2(13Z,16Z)/18:3(6Z,9Z,12Z)); enzyme: Diacylglycerol O-acyltransferase 1 (DGAT1)

## Linked pathways
Glycolysis via Dihydroxyacetone phosphate

## Proteins
Glycerol-3-phosphate acyltransferase 1, mitochondrial (GPAM, Q9HCL2); Glycerol-3-phosphate dehydrogenase [NAD(+)], cytoplasmic (GPD1, P21695); 1-acyl-sn-glycerol-3-phosphate acyltransferase alpha (AGPAT1, Q99943); Diacylglycerol O-acyltransferase 1 (DGAT1, O75907); Phosphatidate phosphatase LPIN1 (LPIN1, Q14693)

## Metabolites
Coenzyme A; DG(18:3(6Z,9Z,12Z)/22:2(13Z,16Z)/0:0); Dihydroxyacetone phosphate; Docosadienoyl-CoA; Glycerol 3-phosphate; Hydrogen Ion; LPA(18:3(6Z,9Z,12Z)/0:0); NAD; NADH; PA(18:3(6Z,9Z,12Z)/22:2(13Z,16Z)); Phosphate; TG(18:3(6Z,9Z,12Z)/22:2(13Z,16Z)/18:3(6Z,9Z,12Z)); Water; gamma-Linolenoyl-CoA

## References
PMID 18238778, PMID 21873652, PMID 16214399, PMID 8944226, PMID 24549054, PMID 7772607, PMID 14702039, PMID 17974005